47715.1833 (emmamglass/ProbioticsAndWomensHealth): Fructose and mannose metabolism
Organism: Lacticaseibacillus rhamnosus
17 reactions and 65 genes.
The model file names no subsystems; reactions are grouped by the subsystem or pathway that their identifiers have in BiGG, VMH, KEGG or MetaCyc, so a group may be only a fragment of its pathway.
The model names genes by KEGG entries, such as ssb:SSUBM407_0391. These are probably homologs, not this organism's own genes.

- beta-D-Mannose + Protein N-pros-phosphohistidine <=> D-mannose-6-phosphate + Protein histidine in the cytosol. Protein-N(pai)-phosphohistidine:sugar N(pai)-phosphotransferase (EC 2.7.1.69), encoded by ssb:SSUBM407_0391 or lrh:LGG_02837 or efau:EFAU085_01856 or lca:LSEI_2776 or lro:LOCK900_0319 or lrl:LC705_02700 or lro:LOCK900_2769 or lro:LOCK900_2698 or lalw:BTM29_03550 or lrh:LGG_02838 or lro:LOCK900_2697 or lzh:D1B17_12095 or lrl:LC705_02766 or lro:LOCK900_0320 or lrh:LGG_02836 or lra:LRHK_339.
- D-mannose-6-phosphate <=> 6-O-phosphonato-beta-D-fructofuranose in the cytosol. D-mannose-6-phosphate aldose-ketose-isomerase (EC 5.3.1.8), encoded by lrh:LGG_00331.
- NAD + D-mannitol-1-phosphate <=> NADH + H+ + 6-O-phosphonato-beta-D-fructofuranose in the cytosol. D-Mannitol-1-Phosphate:Nad+ 5-Oxidoreductase (EC 1.1.1.140), encoded by lrl:LC705_02873.
- D-Fructose + Protein N-pros-phosphohistidine <=> D-fructose-1-phosphate + Protein histidine in the cytosol. Protein-N(pai)-phosphohistidine:sugar N(pai)-phosphotransferase (EC 2.7.1.69), encoded by hcl:NCTC13205_00240 or lro:LOCK900_1329 or lro:LOCK900_0430 or lkl:DKL58_02055 or lro:LOCK900_0431 or ecas:ECBG_02512 or lro:LOCK900_0429 or eha:Ethha_0568 or lrl:LC705_00404 or crn:CAR_c23410.
- ATP + D-fructose-1-phosphate <=> ADP + H+ + D-fructose-1,6-bisphosphate in the cytosol. Fructose-1-Phosphate Kinase (EC 2.7.1.56), encoded by lro:LOCK900_2648 or lro:LOCK900_1330.
- D-fructose-1-phosphate <=> D-Glyceraldehyde + Glycerone-phosphate in the cytosol. D-Fructose 1-phosphate D-glyceraldehyde-3-phosphate-lyase (EC 4.1.2.13), encoded by lrh:LGG_00524 or lrl:LC705_00412 or lro:LOCK900_0428 or lrl:LC705_00403 or lro:LOCK900_0376 or lro:LOCK900_0382 or lrh:LGG_00193.
- L-Rhamnulose 1-phosphate <=> L-Lactaldehyde + Glycerone-phosphate in the cytosol. L-Rhamnulose-1-phosphate lactaldehyde-lyase (EC 4.1.2.19), encoded by lro:LOCK900_1931 or lro:LOCK900_2668.
- L-Fuculose1-phosphate <=> Glycerone-phosphate + L-Lactaldehyde in the cytosol. L-Fuculose-1-Phosphate Lactaldehyde-Lyase (EC 4.1.2.17), encoded by lro:LOCK900_0407 or lrl:LC705_02663.
- L-Sorbose + Protein N-pros-phosphohistidine <=> L-Sorbose 1P + Protein histidine in the cytosol. Protein-N(pai)-phosphohistidine:sugar N(pai)-phosphotransferase (EC 2.7.1.69), encoded by lro:LOCK900_0395 or lrl:LC705_00411 or lrl:LC705_00410 or lrl:LC705_00408.
- L-Sorbose 1P + NADPH + H+ <=> D-mannitol-1-phosphate + NADP in the cytosol. rxn02313 (EC 1.1.1.-), encoded by lro:LOCK900_0391.
- NAD + D-mannitol-1-phosphate <=> D-fructose-6-phosphate + NADH + H+ in the cytosol. D-sorbitol-6-phosphate:NAD 2-oxidoreductase (EC 1.1.1.140), encoded by lrl:LC705_00407 or lro:LOCK900_2723 or lro:LOCK900_0322.
- Sorbitol + Protein N-pros-phosphohistidine <=> D-mannitol-1-phosphate + Protein histidine in the cytosol. Protein-N(pai)-phosphohistidine:sugar N(pai)-phosphotransferase (EC 2.7.1.69), encoded by lrh:LGG_02719 or lrl:LC705_00922 or lra:LRHK_2829 or lro:LOCK900_2719.
- D-Mannitol + Protein N-pros-phosphohistidine <=> 1-O-phosphonato-D-mannitol + Protein histidine in the cytosol. Protein-N(pai)-phosphohistidine:sugar N(pai)-phosphotransferase (EC 2.7.1.69), encoded by lrh:LGG_02910 or dat:HRM2_08670 or lro:LOCK900_2882 or lro:LOCK900_2732.
- alpha-L-Rhamnose <=> L-Rhamnulose in the cytosol. L-Rhamnose ketol-isomerase (EC 5.3.1.14), encoded by lro:LOCK900_2669.
- ATP + L-Rhamnulose <=> ADP + H+ + L-Rhamnulose 1-phosphate in the cytosol. ATP:L-rhamnulose 1-phosphotransferase (EC 2.7.1.5), encoded by lro:LOCK900_2671.
- Levan + H2O <=> D-Fructose in the cytosol. beta-D-Fructan fructohydrolase (EC 3.2.1.80), encoded by lpap:LBPC_0342 or marf:CJ739_2575 or lpi:LBPG_02559 or lca:LSEI_0564 or ciu:G4D55_15840.
- D-Mannose1-phosphate + GTP => PPi + GDP-mannose in the cytosol. Mannose-1-Phosphate Guanylyltransferase (EC 2.7.7.13), encoded by ful:C4N20_04100.